Purine synthesis in an organism or community that the file does not name
Subsystem of Pseudomonas_E_yamanorum_MAG_01_testmultiplegenomes (TheMEMOLab/SalmonMicrobialGenomeAtlas_SMGA), a genome-scale metabolic model of an organism or community that the file does not name. It holds 7 reactions and 7 genes.

1. Phosphoribosylaminoimidazolecarboxamide Formyltransferase, EC 2.1.2.3
   10-Formyltetrahydrofolate + 5-Amino-1-(5-Phospho-D-ribosyl)imidazole-4-carboxamide ⇌ 5-Formamido-1-(5-phospho-D-ribosyl)imidazole-4-carboxamide + 5,6,7,8-Tetrahydrofolate  (cytosol)
   Genes: Pseudomonas_E_yamanorum_MAG_01__testmultiplegenomes.RAST.CDS.3494 or Pseudomonas_E_yamanorum_MAG_01__testmultiplegenomes.RAST.CDS.3493

2. IMP Cyclohydrolase, EC 2.1.2.3, 3.5.4.10
   H2O + IMP ⇌ 5-Formamido-1-(5-phospho-D-ribosyl)imidazole-4-carboxamide  (cytosol)
   Genes: Pseudomonas_E_yamanorum_MAG_01__testmultiplegenomes.RAST.CDS.3494 or Pseudomonas_E_yamanorum_MAG_01__testmultiplegenomes.RAST.CDS.3493

3. phosphoribosylaminoimidazole carboxylase (mutase rxn), EC 5.4.99.18
   5-amino-1-(5-phospho-D-ribosyl)imidazole-4-carboxylate ⇌ 5-phosphoribosyl-5-carboxyaminoimidazole  (cytosol)
   Genes: Pseudomonas_E_yamanorum_MAG_01__testmultiplegenomes.RAST.CDS.1293

4. phosphoribosylglycinamide synthetase
   ATP + Glycine + 5-Phospho-beta-D-ribosylamine → ADP + N1-(5-Phospho-D-ribosyl)glycinamide + H+ + phosphate  (cytosol)
   Genes: Pseudomonas_E_yamanorum_MAG_01__testmultiplegenomes.RAST.CDS.3495

5. GAR transformylase-T, EC 2.1.2, 2.1.2.-
   ATP + Formate + N1-(5-Phospho-D-ribosyl)glycinamide → ADP + N2-Formyl-N1-(5-phospho-D-ribosyl)glycinamide + H+ + phosphate  (cytosol)
   Genes: Pseudomonas_E_yamanorum_MAG_01__testmultiplegenomes.RAST.CDS.2812

6. phosphoribosylaminoimidazole synthase, EC 6.3.3.1
   ATP + 2-(Formamido)-N1-(5-phospho-D-ribosyl)acetamidine → ADP + 5-amino-1-(5-phospho-D-ribosyl)imidazole + 2 H+ + phosphate  (cytosol)
   Genes: Pseudomonas_E_yamanorum_MAG_01__testmultiplegenomes.RAST.CDS.1340

7. phosphoribosylaminoimidazole carboxylase, EC 6.3.4.18
   5-amino-1-(5-phospho-D-ribosyl)imidazole + ATP + Bicarbonate → 5-phosphoribosyl-5-carboxyaminoimidazole + ADP + H+ + phosphate  (cytosol)
   Genes: Pseudomonas_E_yamanorum_MAG_01__testmultiplegenomes.RAST.CDS.1294

Genes: Pseudomonas_E_yamanorum_MAG_01__testmultiplegenomes.RAST.CDS.3494, Pseudomonas_E_yamanorum_MAG_01__testmultiplegenomes.RAST.CDS.3493, Pseudomonas_E_yamanorum_MAG_01__testmultiplegenomes.RAST.CDS.1294, Pseudomonas_E_yamanorum_MAG_01__testmultiplegenomes.RAST.CDS.1293, Pseudomonas_E_yamanorum_MAG_01__testmultiplegenomes.RAST.CDS.2812, Pseudomonas_E_yamanorum_MAG_01__testmultiplegenomes.RAST.CDS.3495, Pseudomonas_E_yamanorum_MAG_01__testmultiplegenomes.RAST.CDS.1340